Organism: Escherichia coli
Category: Metabolic

## Summary
Phospholipids are membrane components in E. coli. The major phospholipids of E. coli are phosphatidylethanolamine, phosphatidylglycerol and cardiolipin. All phospholipids contain sn-glycerol-3-phosphate esterified with fatty acids at the sn-1 and sn-2 positions. The reaction starts from a glycerone phosphate (dihydroxyacetone phosphate) produced in glycolysis. The glycerone phosphate is transformed to a sn-glycerol 3-phosphate (glycerol 3 phosphate) by NADPH driven glycerol-3-phosphate dehydrogenase. Sn-glycerol 3-phosphate is transformed to a 1-acyl-sn-glycerol 3-phosphate(1-oleyl-2-lyso-phosphatidate , 1-palmitoylglycerol 3-phosphate , 1-stearoyl-sn-glycerol 3-phosphate). This can be achieve by a sn-glycerol-3-phosphate 1-0-acyltransferase that interacts either with a long-chain acyl-CoA or with an acyl-[acp]. The 1-acyl-sn-glycerol 3-phosphate is transformed into a 1,2-diacyl-sn-glycerol 3-phosphate through a 1-acylglycerol-3-phosphate O-acyltransferase. This compound is then converted into a CPD-diacylglycerol through a CTP (phosphatidate cytididyltransferase. CPD-diacylglycerol can be transformed either to a L-1-phosphatidylserine or a L-1-phosphatidylglycerol-phosphate through a phosphatidylserine synthase or a phosphatidylglycerophosphate synthase respectively. The L-1-phosphatidylserine transforms into L-1-phosphatidylethanolamine through a phosphatidylserine decarboxylase, o the other hand L-1-phosphatidylglycerol-phosphate gets transformed into a L-1-phosphatidyl-glycerol through a phosphatidylglycerophosphatase. These 2 products combines produce a cardiolipin and a ethanolamine. The L-1 phosphatidyl-glycerol can also interact with cardiolipin synthase resulting in a glycerol and a cardiolipin.

## References
PMID 26443744

Pathway: Phospholipid Biosynthesis CL(15:1(9Z)/15:1(9Z)/20:1(11Z)/22:0) (PW761526)